Amino acid metabolism: Valine, Leucine and Isoleucine biosynthesis in an organism or community that the file does not name
Subsystem of SRR9205993.asm1 (Gibbons-Lab/2021_microbiome_course_data), a genome-scale metabolic model of an organism or community that the file does not name. It holds 3 reactions and 4 genes.
The model file names no subsystems; reactions are grouped by the subsystem or pathway that their identifiers have in BiGG, VMH, KEGG or MetaCyc, so a group may be only a fragment of its pathway.

reaction | equation | compartment | EC | gene rule | PMID
Acetolactate synthase (step 2) | 2-(alpha-Hydroxyethyl)thiamine diphosphate + Pyruvate → (S)-2-Acetolactate + Thiamine diphosphate | cytosol | - | k141_37_73 or k141_6_96 or k141_7_240 | -
Ketol-acid reductoisomerase | (S)-2-Aceto-2-hydroxybutanoate → (R)-3-Hydroxy-3-methyl-2-oxopentanoate | cytosol | - | k141_5_36 | -
Ketol-acid reductoisomerase, (R)-2,3-Dihydroxy-3-methylpentanoate forming | (R)-3-Hydroxy-3-methyl-2-oxopentanoate + H+ + Nicotinamide adenine dinucleotide phosphate - reduced → (R)-2,3-Dihydroxy-3-methylpentanoate + Nicotinamide adenine dinucleotide phosphate | cytosol | - | k141_5_36 | -

Genes: k141_37_73, k141_6_96, k141_7_240, k141_5_36